Arabidopsis_thaliana_SEED_model (jordandowell/MetabolicConstraintCobra): Folate biosynthesis
Organism: Arabidopsis thaliana
14 reactions and 12 genes.
The model file names no subsystems; reactions are grouped by the subsystem or pathway that their identifiers have in BiGG, VMH, KEGG or MetaCyc, so a group may be only a fragment of its pathway.

1. Tetrahydrofolate:L-glutamate gamma-ligase (ADP-forming) (rxn00689_c0), EC 6.3.2.17
   ATP + L-Glutamate + Tetrahydrofolate → ADP + Phosphate + H+ + THF-L-glutamate  (cytosol_0)
   Genes: DFC or DFB or DFD

2. Tetrahydrofolate:L-glutamate gamma-ligase (ADP-forming) (rxn00689_m0), EC 6.3.2.17
   ATP + L-Glutamate + Tetrahydrofolate → ADP + Phosphate + H+ + THF-L-glutamate  (mitochondria_0)
   Genes: DFC or DFB or DFD

3. chorismate:L-glutamine aminotransferase (rxn01257_d0), EC 2.6.1.85
   L-Glutamine + Chorismate ⇌ L-Glutamate + ADC  (stroma_0)
   Genes: emb1997 or emb1997

4. Tetrahydrofolate:L-glutamate gamma-ligase (ADP-forming) (rxn00689_d0), EC 6.3.2.17
   ATP + L-Glutamate + Tetrahydrofolate → ADP + Phosphate + H+ + THF-L-glutamate  (stroma_0)
   Genes: DFC or DFB or DFD

5. aminodeoxychorismate lyase d0 (rxn19071_d0), EC 4.1.3.38
   ADC → Pyruvate + H+ + ABEE  (stroma_0)
   Genes: ADCL

6. ATP 2 amino 4 hydroxy 6 hydroxymethyl 7 8 dihydropteridine 6 pyrophosphotransferase m0 (rxn02503_m0), EC 2.7.6.3
   ATP + 6-hydroxymethyl dihydropterin → AMP + H+ + 2-Amino-4-hydroxy-6-hydroxymethyl-7-8-dihydropteridinediphosphate  (mitochondria_0)
   Genes: AT4G30000 or AT1G69190

7. 2 amino 4 hydroxy 6 hydroxymethyl 7 8 dihydropteridine diphosphate 4 aminobenzoate 2 amino 4 hydroxydihydropteridine 6 methenyltransferase m0 (rxn02201_m0), EC 2.5.1.15
   ABEE + 2-Amino-4-hydroxy-6-hydroxymethyl-7-8-dihydropteridinediphosphate → PPi + H+ + Dihydropteroate  (mitochondria_0)
   Genes: AT4G30000 or AT1G69190

8. 7,8-dihydrofolate synthetase (rxn19488_m0), EC 6.3.2.12, 6.3.2.17
   ATP + L-Glutamate + Dihydropteroate → ADP + Phosphate + H+ + Dihydrofolate  (mitochondria_0)
   Genes: GLA1

9. 2 amino 4 hydroxy 6 D erythro 1 2 3 trihydroxypropyl 7 8 dihydropteridine glycolaldehyde lyase (rxn02504_c0), EC 4.1.2.25
   Dihydroneopterin ⇌ Glycolaldehyde + 6-hydroxymethyl dihydropterin  (cytosol_0)
   Genes: FOLB2 or FOLB1 or FOLB3

10. ATP 2 amino 4 hydroxy 6 hydroxymethyl 7 8 dihydropteridine 6 pyrophosphotransferase (rxn02503_c0), EC 2.7.6.3
   ATP + 6-hydroxymethyl dihydropterin → AMP + H+ + 2-Amino-4-hydroxy-6-hydroxymethyl-7-8-dihydropteridinediphosphate  (cytosol_0)
   Genes: AT4G30000 or AT1G69190

11. 2 amino 4 hydroxy 6 hydroxymethyl 7 8 dihydropteridine diphosphate 4 aminobenzoate 2 amino 4 hydroxydihydropteridine 6 methenyltransferase (rxn02201_c0), EC 2.5.1.15
   ABEE + 2-Amino-4-hydroxy-6-hydroxymethyl-7-8-dihydropteridinediphosphate → PPi + H+ + Dihydropteroate  (cytosol_0)
   Genes: AT4G30000 or AT1G69190

12. Dihydroneopterin monophosphate dephosphorylase (rxn03168_c0), EC 3.6.1.-
   Phosphate + Dihydroneopterin ⇌ H2O + Dihydroneopterin phosphate  (cytosol_0)
   Genes: unknown gene

13. Dihydroneopterin triphosphate pyrophosphatase (rxn03173_c0), EC 3.6.1.-, 3.6.1.67
   H2O + 7,8-Dihydroneopterin 3'-triphosphate → PPi + 2 H+ + Dihydroneopterin phosphate  (cytosol_0)
   Genes: NUDX1

14. aminodeoxychorismate lyase (rxn19071_c0), EC 4.1.3.38
   ADC → Pyruvate + H+ + ABEE  (cytosol_0)
   Genes: ADCL

Genes: DFC, DFB, DFD, emb1997, AT4G30000, AT1G69190, FOLB2, FOLB1, FOLB3, NUDX1, ADCL, GLA1